Galactose metabolism in Mycobacterium smegmatis (strain ATCC 700084 / mc(2)155)
Subsystem of Path2Models BMID000000141548, a genome-scale metabolic model of Mycobacterium smegmatis (strain ATCC 700084 / mc(2)155). It holds 25 reactions and 18 genes.
The model assigns no subsystems; reactions are grouped by the KEGG pathway of their KEGG reaction, so a group may be only a fragment of its pathway. Arrows are two-way because the pipeline did not curate directions.

reaction | equation | compartment | EC | gene rule | PMID
alpha-D-Glucose 1-phosphate 1,6-phosphomutase | alpha-D-glucose 6-phosphate(2-) <-> alpha-D-glucose 1-phosphate(2-) | intracellular | 5.4.2.10, 5.4.2.2, 5.4.2.5, 5.4.2.6, 5.4.2.8 | MSMEG_2136 | -
UTP:alpha-D-glucose-1-phosphate uridylyltransferase | H(+) + diphosphate(3-) + UDP-D-glucose(2-) <-> H(+) + UTP (3-) + alpha-D-glucose 1-phosphate(2-) | intracellular | 2.7.7.9 | MSMEG_5471 | -
UDP-glucose:alpha-D-galactose-1-phosphate uridylyltransferase | alpha-D-galactose 1-phosphate(2-) + UDP-D-glucose(2-) <-> alpha-D-glucose 1-phosphate(2-) + UDP-alpha-D-galactose | intracellular | 2.7.7.12 | MSMEG_3691 | -
UDP-glucose 4-epimerase | UDP-D-glucose(2-) <-> UDP-alpha-D-galactose | intracellular | 5.1.3.2 | MSMEG_0946 or MSMEG_0991 or MSMEG_6142 | -
UTP:alpha-D-galactose-1-phosphate uridylyltransferase | H(+) + diphosphate(3-) + UDP-alpha-D-galactose <-> H(+) + UTP (3-) + alpha-D-galactose 1-phosphate(2-) | intracellular | 2.7.7.10 | MSMEG_3691 | -
ATP:D-galactose 1-phosphotransferase | H(+) + alpha-D-galactose 1-phosphate(2-) + ADP <-> ATP + D-galactopyranose | intracellular | 2.7.1.6 | MSMEG_3692 | -
R03634 | raffinose + D-galactopyranose <-> stachyose + H2O | intracellular | 3.2.1.22 | MSMEG_0514 | -
R05549 | melibiose + D-galactopyranose <-> manninotriose + H2O | intracellular | 3.2.1.22 | MSMEG_0514 | -
Raffinose galactohydrolase | H2O + raffinose <-> sucrose + D-galactopyranose | intracellular | 3.2.1.22 | MSMEG_0514 | -
Galactosylglycerol galactohydrolase | H2O + 3-beta-D-galactosyl-sn-glycerol <-> alditol + D-galactopyranose | intracellular | 3.2.1.22 | MSMEG_0514 | -
Epimelibiose galactohydrolase | H2O + Epimelibiose <-> D-mannopyranose + D-galactopyranose | intracellular | 3.2.1.22 | MSMEG_0514 | -
Melibiitol galactohydrolase | H2O + 1-O-β-D-glucopyranosyl-D-mannitol <-> D-glucitol + D-galactopyranose | intracellular | 3.2.1.22 | MSMEG_0514 | -
3-O-alpha-D-Galactosyl-1D-myo-inositol galactohydrolase | H2O + alpha-D-galactosyl-(1->3)-1D-myo-inositol <-> myo-inositol + D-galactopyranose | intracellular | 3.2.1.22 | MSMEG_0514 | -
melibiose galactohydrolase | melibiose + H2O <-> D-glucopyranose + D-galactopyranose | intracellular | 3.2.1.20, 3.2.1.22 | MSMEG_0514 | -
sucrose glucohydrolase | sucrose + H2O <-> beta-D-fructofuranose + D-glucopyranose | intracellular | 3.2.1.10, 3.2.1.20, 3.2.1.26, 3.2.1.48 | MSMEG_4696 | -
UTP:D-Tagatose 6-phosphate 1-phosphotransferase | 2 H(+) + D-tagatose 1,6-bisphosphate + UDP <-> UTP (3-) + D-tagatofuranose 6-phosphate(2-) | intracellular | 2.7.1.11 | MSMEG_2366 or MSMEG_3947 | -
ATP:D-tagatose-6-phosphate 1-phosphotransferase | H(+) + D-tagatose 1,6-bisphosphate + ADP <-> ATP + D-tagatofuranose 6-phosphate(2-) | intracellular | 2.7.1.11, 2.7.1.144, 2.7.1.145, 2.7.1.56 | MSMEG_2366 or MSMEG_3947 | -
CTP:D-Tagatose 6-phosphate 1-phosphotransferase | 2 H(+) + D-tagatose 1,6-bisphosphate + CDP <-> CTP(3-) + D-tagatofuranose 6-phosphate(2-) | intracellular | 2.7.1.11 | MSMEG_2366 or MSMEG_3947 | -
ITP:D-Tagatose 6-phosphate 1-phosphotransferase | 2 H(+) + D-tagatose 1,6-bisphosphate + IDP <-> ITP(3-) + D-tagatofuranose 6-phosphate(2-) | intracellular | 2.7.1.11 | MSMEG_2366 or MSMEG_3947 | -
ATP:alpha-D-glucose 6-phosphotransferase | H(+) + alpha-D-glucose 6-phosphate(2-) + ADP <-> ATP + alpha-D-glucose | intracellular | 2.7.1.1, 2.7.1.2 | MSMEG_1363 or MSMEG_2760 | -
alpha-D-Glucose 6-phosphate phosphohydrolase | H2O + alpha-D-glucose 6-phosphate(2-) <-> phosphate + alpha-D-glucose | intracellular | 3.1.3.9 | MSMEG_1363 or MSMEG_2760 | -
D-tagatose 1,6-bisphosphate D-glyceraldehyde-3-phosphate-lyase (glycerone-phosphate-forming) | D-tagatose 1,6-bisphosphate <-> D-glyceraldehyde 3-phosphate + glycerone phosphate | intracellular | 4.1.2.40 | MSMEG_0510 or MSMEG_0898 | -
2-dehydro-3-deoxy-D-galactonate-6-phosphate D-glyceraldehyde-3-phosphate-lyase (pyruvate-forming) | pyruvate + D-glyceraldehyde 3-phosphate <-> 6-phosphonato-2-dehydro-3-deoxy-D-galactate(3-) | intracellular | 4.1.2.21 | MSMEG_6176 | -
ATP:2-dehydro-3-deoxy-galactonokinase | H(+) + ADP + 6-phosphonato-2-dehydro-3-deoxy-D-galactate(3-) <-> 2-dehydro-3-deoxy-D-galactonate + ATP | intracellular | 2.7.1.58 | MSMEG_6175 | -
D-Galactonate hydro-lyase | D-galactonate <-> 2-dehydro-3-deoxy-D-galactonate + H2O | intracellular | 4.2.1.6 | MSMEG_6177 | -

Genes: MSMEG_2136, MSMEG_1363, MSMEG_2760, MSMEG_5471, MSMEG_0514, MSMEG_2366, MSMEG_3947, MSMEG_0510, MSMEG_0898, MSMEG_6176, MSMEG_4696, MSMEG_0946, MSMEG_0991, MSMEG_6142, MSMEG_3691, MSMEG_3692, MSMEG_6175, MSMEG_6177